panAcidaminococcus (opencobra/cobratoolbox): Terpenoid backbone biosynthesis
Organism: an organism or community that the file does not name
14 reactions and 8 genes.

- Glyceraldehyde 3-phosphate + proton + Pyruvate => Carbon dioxide + 1-deoxy-D-xylulose 5-phosphate in the cytosol. 1-deoxy-D-xylulose 5-phosphate synthase (EC 2.2.1.7), encoded by 591001.3.peg.1553 or 591001.3.peg.875.
- 1-deoxy-D-xylulose 5-phosphate + proton + Nicotinamide adenine dinucleotide phosphate - reduced <=> 2-C-methyl-D-erythritol 4-phosphate + Nicotinamide adenine dinucleotide phosphate in the cytosol. 1-deoxy-D-xylulose reductoisomerase, reversible, encoded by g.2555.peg.924.
- 2-C-methyl-D-erythritol 4-phosphate + CTP + proton => 4-(cytidine 5-diphospho)-2-C-methyl-D-erythritol + Diphosphate in the cytosol. 2-C-methyl-D-erythritol 4-phosphate cytidylyltransferase (EC 2.7.7.60), encoded by g.2555.peg.1540.
- 4-(cytidine 5-diphospho)-2-C-methyl-D-erythritol + ATP => 2-phospho-4-(cytidine 5-diphospho)-2-C-methyl-D-erythritol + ADP + proton in the cytosol. 4-(cytidine 5-diphospho)-2-C-methyl-D-erythritol kinase (EC 2.7.1.148), encoded by g.2555.peg.528.
- 2-phospho-4-(cytidine 5-diphospho)-2-C-methyl-D-erythritol => 2-C-methyl-D-erythritol 2,4-cyclodiphosphate + CMP in the cytosol. 2-C-methyl-D-erythritol 2,4-cyclodiphosphate synthase (EC 4.6.1.12), encoded by g.2555.peg.1540.
- 2-C-methyl-D-erythritol 2,4-cyclodiphosphate + Nicotinamide adenine dinucleotide - reduced => 1-hydroxy-2-methyl-2-(E)-butenyl 4-diphosphate + Water + Nicotinamide adenine dinucleotide in the cytosol. 2C-methyl-D-erythritol 2,4 cyclodiphosphate dehydratase, encoded by g.2555.peg.237.
- 1-hydroxy-2-methyl-2-(E)-butenyl 4-diphosphate + proton + Nicotinamide adenine dinucleotide - reduced => Dimethylallyl diphosphate + Water + Nicotinamide adenine dinucleotide in the cytosol. 1-hydroxy-2-methyl-2-(E)-butenyl 4-diphosphate reductase (dmpp) (EC 1.17.1.2), encoded by g.2555.peg.365.
- 1-hydroxy-2-methyl-2-(E)-butenyl 4-diphosphate + proton + Nicotinamide adenine dinucleotide phosphate - reduced <=> Dimethylallyl diphosphate + Water + Nicotinamide adenine dinucleotide phosphate in the cytosol. 4-hydroxy-3-methylbut-2-enyl diphosphate reductase (NADP), reversible, encoded by g.2555.peg.365.
- 1-hydroxy-2-methyl-2-(E)-butenyl 4-diphosphate + proton + Nicotinamide adenine dinucleotide - reduced => Water + Isopentenyl diphosphate + Nicotinamide adenine dinucleotide in the cytosol. 1-hydroxy-2-methyl-2-(E)-butenyl 4-diphosphate reductase (ipdp) (EC 1.17.1.2), encoded by g.2555.peg.365.
- 2-trans,6-trans,10-trans-geranylgeranyl diphosphate(3-) + Isopentenyl diphosphate => all-trans-Pentaprenyl diphosphate + Diphosphate in the cytosol. geranylgeranyltranstransferase (EC 2.5.1.81), encoded by g.2555.peg.573.
- Isopentenyl diphosphate + all-trans-Pentaprenyl diphosphate => all-trans-Hexaprenyl diphosphate + Diphosphate in the cytosol. trans-pentaprenyltranstransferase (EC 2.5.1.-), encoded by g.2555.peg.573.
- all-trans-Hexaprenyl diphosphate + Isopentenyl diphosphate => all-trans-Heptaprenyl diphosphate + Diphosphate in the cytosol. trans-hexaprenyltranstransferase (EC 2.5.1.-), encoded by unknown gene and g.2555.peg.573.
- all-trans-Heptaprenyl diphosphate + Isopentenyl diphosphate => all-trans-Octaprenyl diphosphate + Diphosphate in the cytosol. all-trans-Heptaprenyltransferase, no gene assigned.
- 1-hydroxy-2-methyl-2-(E)-butenyl 4-diphosphate + proton + Nicotinamide adenine dinucleotide phosphate - reduced => Water + Isopentenyl diphosphate + Nicotinamide adenine dinucleotide phosphate in the cytosol. isopentenyl-diphosphateNAD(P)+ oxidoreductase, encoded by g.2555.peg.365.